AGORA2 Salmonella enterica subsp enterica serovar Enteritidis str P125109: Unassigned
Organism: Salmonella enterica subsp enterica serovar Enteritidis str P125109
6 reactions and 14 genes.

- H+ + Oxaloacetate → CO2 + Pyruvate in the cytosol. Oxaloacetate Decarboxylase (EC 1.1.1.38, 1.1.1.40, 4.1.1.-, 4.1.1.3), encoded by (SEN_RS16570 or SEN_RS03690 or SEN_RS00290) or (SEN_RS03695 or SEN_RS00285 or SEN_RS16565) or (SEN_RS03700 or SEN_RS00280 or SEN_RS16560).
- ATP + H+ + Propionate → Propinol adenylate + Diphosphate in the cytosol. Propanoate:CoA ligase (AMP-forming) irreversible, encoded by SEN_RS21050.
- Propinol adenylate + CoA ⇌ AMP + H+ + Propanoyl-CoA in the cytosol. Propinol Adenylate:Coa Ligase (AMP-Forming) Ec:6.2.1.17 Ec:6.2.1.1, encoded by SEN_RS21050.
- ATP + D-glycerate → 3-Phospho-D-glycerate + ADP + H+ in the cytosol. ATP:(R)-Glycerate 3-Phosphotransferase Ec:2.7.1.31, encoded by SEN_RS14595 or SEN_RS12865 or SEN_RS02580.
- Isocitrate + NADP+ ⇌ oxalatosuccinate(3-) + H+ + NADPH in the cytosol. Isocitrate:NADP+ Oxidoreductase (Decarboxylating) Ec:1.1.1.42, encoded by SEN_RS09420.
- oxalatosuccinate(3-) + H+ → 2-Oxoglutarate + CO2 in the cytosol. Oxalosuccinate:NADP+ Oxidoreductase (Decarboxylating) Ec:1.1.1.42, encoded by SEN_RS09420.